Carnitine shuttle (cytosolic) in Homo sapiens
Subsystem of MCF7_ecModel (SysBioChalmers/EnzymeConstrained_humanModels), a genome-scale metabolic model of Homo sapiens. It holds 106 reactions and 1 gene.

1. (No1)
   butyryl-CoA [cytosol] + L-carnitine [cytosol] + 0.00574384 prot_P50416 [extracellular] -> CoA [cytosol] + O-butanoylcarnitine [cytosol]
   Genes: CPT1A

2. (reversible) (No1)
   CoA [cytosol] + O-butanoylcarnitine [cytosol] + 0.00574384 prot_P50416 [extracellular] -> butyryl-CoA [cytosol] + L-carnitine [cytosol]
   Genes: CPT1A

3. (No1)
   (9E)-tetradecenoyl-CoA [cytosol] + L-carnitine [cytosol] + 0.00574384 prot_P50416 [extracellular] -> CoA [cytosol] + tetradecenoylcarnitine(5) [cytosol]
   Genes: CPT1A

4. (reversible) (No1)
   CoA [cytosol] + tetradecenoylcarnitine(5) [cytosol] + 0.00574384 prot_P50416 [extracellular] -> (9E)-tetradecenoyl-CoA [cytosol] + L-carnitine [cytosol]
   Genes: CPT1A

5. (No1)
   (7Z)-tetradecenoyl-CoA [cytosol] + L-carnitine [cytosol] + 0.00574384 prot_P50416 [extracellular] -> CoA [cytosol] + tetradecenoylcarnitine(7) [cytosol]
   Genes: CPT1A

6. (reversible) (No1)
   CoA [cytosol] + tetradecenoylcarnitine(7) [cytosol] + 0.00574384 prot_P50416 [extracellular] -> (7Z)-tetradecenoyl-CoA [cytosol] + L-carnitine [cytosol]
   Genes: CPT1A

7. (No1)
   5-tetradecenoyl-CoA [cytosol] + L-carnitine [cytosol] + 0.00574384 prot_P50416 [extracellular] -> CoA [cytosol] + tetradecenoylcarnitine(9) [cytosol]
   Genes: CPT1A

8. (reversible) (No1)
   CoA [cytosol] + tetradecenoylcarnitine(9) [cytosol] + 0.00574384 prot_P50416 [extracellular] -> 5-tetradecenoyl-CoA [cytosol] + L-carnitine [cytosol]
   Genes: CPT1A

9. (No1)
   7-hexadecenoyl-CoA [cytosol] + L-carnitine [cytosol] + 0.00574384 prot_P50416 [extracellular] -> CoA [cytosol] + hexadecenoylcarnitine(9) [cytosol]
   Genes: CPT1A

10. (reversible) (No1)
   CoA [cytosol] + hexadecenoylcarnitine(9) [cytosol] + 0.00574384 prot_P50416 [extracellular] -> 7-hexadecenoyl-CoA [cytosol] + L-carnitine [cytosol]
   Genes: CPT1A

11. (No1)
   (10Z)-heptadecenoyl-CoA [cytosol] + L-carnitine [cytosol] + 0.00574384 prot_P50416 [extracellular] -> CoA [cytosol] + heptadecenoylcarnitine(7) [cytosol]
   Genes: CPT1A

12. (reversible) (No1)
   CoA [cytosol] + heptadecenoylcarnitine(7) [cytosol] + 0.00574384 prot_P50416 [extracellular] -> (10Z)-heptadecenoyl-CoA [cytosol] + L-carnitine [cytosol]
   Genes: CPT1A

13. (No1)
   9-heptadecenoyl-CoA [cytosol] + L-carnitine [cytosol] + 0.00574384 prot_P50416 [extracellular] -> CoA [cytosol] + heptadecenoylcarnitine(8) [cytosol]
   Genes: CPT1A

14. (reversible) (No1)
   CoA [cytosol] + heptadecenoylcarnitine(8) [cytosol] + 0.00574384 prot_P50416 [extracellular] -> 9-heptadecenoyl-CoA [cytosol] + L-carnitine [cytosol]
   Genes: CPT1A

15. (No1)
   (13Z)-octadecenoyl-CoA [cytosol] + L-carnitine [cytosol] + 0.00574384 prot_P50416 [extracellular] -> CoA [cytosol] + octadecenoylcarnitine(5) [cytosol]
   Genes: CPT1A

16. (reversible) (No1)
   CoA [cytosol] + octadecenoylcarnitine(5) [cytosol] + 0.00574384 prot_P50416 [extracellular] -> (13Z)-octadecenoyl-CoA [cytosol] + L-carnitine [cytosol]
   Genes: CPT1A

17. (No1)
   (9E)-octadecenoyl-CoA [cytosol] + L-carnitine [cytosol] + 0.00574384 prot_P50416 [extracellular] -> (9E)-octadecenoylcarnitine [cytosol] + CoA [cytosol]
   Genes: CPT1A

18. (reversible) (No1)
   (9E)-octadecenoylcarnitine [cytosol] + CoA [cytosol] + 0.00574384 prot_P50416 [extracellular] -> (9E)-octadecenoyl-CoA [cytosol] + L-carnitine [cytosol]
   Genes: CPT1A

19. (No1)
   (7Z)-octadecenoyl-CoA [cytosol] + L-carnitine [cytosol] + 0.00574384 prot_P50416 [extracellular] -> CoA [cytosol] + octadecenoylcarnitine(11) [cytosol]
   Genes: CPT1A

20. (reversible) (No1)
   CoA [cytosol] + octadecenoylcarnitine(11) [cytosol] + 0.00574384 prot_P50416 [extracellular] -> (7Z)-octadecenoyl-CoA [cytosol] + L-carnitine [cytosol]
   Genes: CPT1A

21. (No1)
   (6Z,9Z)-octadecadienoyl-CoA [cytosol] + L-carnitine [cytosol] + 0.00574384 prot_P50416 [extracellular] -> (6Z,9Z)-octadecadienoylcarnitine [cytosol] + CoA [cytosol]
   Genes: CPT1A

22. (reversible) (No1)
   (6Z,9Z)-octadecadienoylcarnitine [cytosol] + CoA [cytosol] + 0.00574384 prot_P50416 [extracellular] -> (6Z,9Z)-octadecadienoyl-CoA [cytosol] + L-carnitine [cytosol]
   Genes: CPT1A

23. (No1)
   (13Z)-eicosenoyl-CoA [cytosol] + L-carnitine [cytosol] + 0.00574384 prot_P50416 [extracellular] -> CoA [cytosol] + eicosenoylcarnitine(7) [cytosol]
   Genes: CPT1A

24. (reversible) (No1)
   CoA [cytosol] + eicosenoylcarnitine(7) [cytosol] + 0.00574384 prot_P50416 [extracellular] -> (13Z)-eicosenoyl-CoA [cytosol] + L-carnitine [cytosol]
   Genes: CPT1A

25. (No1)
   (11Z)-eicosenoyl-CoA [cytosol] + L-carnitine [cytosol] + 0.00574384 prot_P50416 [extracellular] -> CoA [cytosol] + eicosenoylcarnitine(9) [cytosol]
   Genes: CPT1A

26. (reversible) (No1)
   CoA [cytosol] + eicosenoylcarnitine(9) [cytosol] + 0.00574384 prot_P50416 [extracellular] -> (11Z)-eicosenoyl-CoA [cytosol] + L-carnitine [cytosol]
   Genes: CPT1A

27. (No1)
   9-eicosenoyl-CoA [cytosol] + L-carnitine [cytosol] + 0.00574384 prot_P50416 [extracellular] -> CoA [cytosol] + eicosenoylcarnitine(11) [cytosol]
   Genes: CPT1A

28. (reversible) (No1)
   CoA [cytosol] + eicosenoylcarnitine(11) [cytosol] + 0.00574384 prot_P50416 [extracellular] -> 9-eicosenoyl-CoA [cytosol] + L-carnitine [cytosol]
   Genes: CPT1A

29. (No1)
   (8Z,11Z)-eicosadienoyl-CoA [cytosol] + L-carnitine [cytosol] + 0.00574384 prot_P50416 [extracellular] -> (8Z,11Z)-eicosadienoylcarnitine [cytosol] + CoA [cytosol]
   Genes: CPT1A

30. (reversible) (No1)
   (8Z,11Z)-eicosadienoylcarnitine [cytosol] + CoA [cytosol] + 0.00574384 prot_P50416 [extracellular] -> (8Z,11Z)-eicosadienoyl-CoA [cytosol] + L-carnitine [cytosol]
   Genes: CPT1A

31. (No1)
   (5Z,8Z,11Z)-eicosatrienoyl-CoA [cytosol] + L-carnitine [cytosol] + 0.00574384 prot_P50416 [extracellular] -> (5Z,8Z,11Z)-eicosatrienoylcarnitine [cytosol] + CoA [cytosol]
   Genes: CPT1A

32. (reversible) (No1)
   (5Z,8Z,11Z)-eicosatrienoylcarnitine [cytosol] + CoA [cytosol] + 0.00574384 prot_P50416 [extracellular] -> (5Z,8Z,11Z)-eicosatrienoyl-CoA [cytosol] + L-carnitine [cytosol]
   Genes: CPT1A

33. (No1)
   (13Z)-docosenoyl-CoA [cytosol] + L-carnitine [cytosol] + 0.00574384 prot_P50416 [extracellular] -> CoA [cytosol] + docosenoylcarnitine [cytosol]
   Genes: CPT1A

34. (reversible) (No1)
   CoA [cytosol] + docosenoylcarnitine [cytosol] + 0.00574384 prot_P50416 [extracellular] -> (13Z)-docosenoyl-CoA [cytosol] + L-carnitine [cytosol]
   Genes: CPT1A

35. (No1)
   (11Z)-docosenoyl-CoA [cytosol] + L-carnitine [cytosol] + 0.00574384 prot_P50416 [extracellular] -> CoA [cytosol] + docosenoylcarnitine(11) [cytosol]
   Genes: CPT1A

36. (reversible) (No1)
   CoA [cytosol] + docosenoylcarnitine(11) [cytosol] + 0.00574384 prot_P50416 [extracellular] -> (11Z)-docosenoyl-CoA [cytosol] + L-carnitine [cytosol]
   Genes: CPT1A

37. (No1)
   (6Z,9Z,12Z,15Z)-octadecatetraenoyl-CoA [cytosol] + L-carnitine [cytosol] + 0.00574384 prot_P50416 [extracellular] -> (6Z,9Z,12Z,15Z)-octadecatetraenoylcarnitine [cytosol] + CoA [cytosol]
   Genes: CPT1A

38. (reversible) (No1)
   (6Z,9Z,12Z,15Z)-octadecatetraenoylcarnitine [cytosol] + CoA [cytosol] + 0.00574384 prot_P50416 [extracellular] -> (6Z,9Z,12Z,15Z)-octadecatetraenoyl-CoA [cytosol] + L-carnitine [cytosol]
   Genes: CPT1A

39. (No1)
   (8Z,11Z,14Z,17Z)-eicosatetraenoyl-CoA [cytosol] + L-carnitine [cytosol] + 0.00574384 prot_P50416 [extracellular] -> (8Z,11Z,14Z,17Z)-eicosatetraenoylcarnitine [cytosol] + CoA [cytosol]
   Genes: CPT1A

40. (reversible) (No1)
   (8Z,11Z,14Z,17Z)-eicosatetraenoylcarnitine [cytosol] + CoA [cytosol] + 0.00574384 prot_P50416 [extracellular] -> (8Z,11Z,14Z,17Z)-eicosatetraenoyl-CoA [cytosol] + L-carnitine [cytosol]
   Genes: CPT1A

41. (No1)
   (5Z,8Z,11Z,14Z,17Z)-eicosapentaenoyl-CoA [cytosol] + L-carnitine [cytosol] + 0.00574384 prot_P50416 [extracellular] -> (5Z,8Z,11Z,14Z,17Z)-eicosapentaenoylcarnitine [cytosol] + CoA [cytosol]
   Genes: CPT1A

42. (reversible) (No1)
   (5Z,8Z,11Z,14Z,17Z)-eicosapentaenoylcarnitine [cytosol] + CoA [cytosol] + 0.00574384 prot_P50416 [extracellular] -> (5Z,8Z,11Z,14Z,17Z)-eicosapentaenoyl-CoA [cytosol] + L-carnitine [cytosol]
   Genes: CPT1A

43. (No1)
   (7Z,10Z,13Z,16Z,19Z)-docosapentaenoyl-CoA [cytosol] + L-carnitine [cytosol] + 0.00574384 prot_P50416 [extracellular] -> (7Z,10Z,13Z,16Z,19Z)-docosapentaenoylcarnitine [cytosol] + CoA [cytosol]
   Genes: CPT1A

44. (reversible) (No1)
   (7Z,10Z,13Z,16Z,19Z)-docosapentaenoylcarnitine [cytosol] + CoA [cytosol] + 0.00574384 prot_P50416 [extracellular] -> (7Z,10Z,13Z,16Z,19Z)-docosapentaenoyl-CoA [cytosol] + L-carnitine [cytosol]
   Genes: CPT1A

45. (No1)
   (4Z,7Z,10Z,13Z,16Z,19Z)-docosahexaenoyl-CoA [cytosol] + L-carnitine [cytosol] + 0.00574384 prot_P50416 [extracellular] -> CoA [cytosol] + docosahexaenoylcarnitine [cytosol]
   Genes: CPT1A

46. (reversible) (No1)
   CoA [cytosol] + docosahexaenoylcarnitine [cytosol] + 0.00574384 prot_P50416 [extracellular] -> (4Z,7Z,10Z,13Z,16Z,19Z)-docosahexaenoyl-CoA [cytosol] + L-carnitine [cytosol]
   Genes: CPT1A

47. (No1)
   (11Z,14Z,17Z)-eicosatrienoyl-CoA [cytosol] + L-carnitine [cytosol] + 0.00574384 prot_P50416 [extracellular] -> (11Z,14Z,17Z)-eicosatrienoylcarnitine [cytosol] + CoA [cytosol]
   Genes: CPT1A

48. (reversible) (No1)
   (11Z,14Z,17Z)-eicosatrienoylcarnitine [cytosol] + CoA [cytosol] + 0.00574384 prot_P50416 [extracellular] -> (11Z,14Z,17Z)-eicosatrienoyl-CoA [cytosol] + L-carnitine [cytosol]
   Genes: CPT1A

49. (No1)
   13,16,19-docosatrienoyl-CoA [cytosol] + L-carnitine [cytosol] + 0.00574384 prot_P50416 [extracellular] -> 13,16,19-docosatrienoylcarnitine [cytosol] + CoA [cytosol]
   Genes: CPT1A

50. (reversible) (No1)
   13,16,19-docosatrienoylcarnitine [cytosol] + CoA [cytosol] + 0.00574384 prot_P50416 [extracellular] -> 13,16,19-docosatrienoyl-CoA [cytosol] + L-carnitine [cytosol]
   Genes: CPT1A

51. (No1)
   10,13,16,19-docosatetraenoyl-CoA [cytosol] + L-carnitine [cytosol] + 0.00574384 prot_P50416 [extracellular] -> 10,13,16,19-docosatetraenoylcarnitine [cytosol] + CoA [cytosol]
   Genes: CPT1A

52. (reversible) (No1)
   10,13,16,19-docosatetraenoylcarnitine [cytosol] + CoA [cytosol] + 0.00574384 prot_P50416 [extracellular] -> 10,13,16,19-docosatetraenoyl-CoA [cytosol] + L-carnitine [cytosol]
   Genes: CPT1A

53. (No1)
   (7Z,10Z,13Z,16Z)-docosatetraenoyl-CoA [cytosol] + L-carnitine [cytosol] + 0.00574384 prot_P50416 [extracellular] -> CoA [cytosol] + ocosatetraenoylcarnitine [cytosol]
   Genes: CPT1A

54. (reversible) (No1)
   CoA [cytosol] + ocosatetraenoylcarnitine [cytosol] + 0.00574384 prot_P50416 [extracellular] -> (7Z,10Z,13Z,16Z)-docosatetraenoyl-CoA [cytosol] + L-carnitine [cytosol]
   Genes: CPT1A

55. (No1)
   (4Z,7Z,10Z,13Z,16Z)-docosapentaenoyl-CoA [cytosol] + L-carnitine [cytosol] + 0.00574384 prot_P50416 [extracellular] -> (4Z,7Z,10Z,13Z,16Z)-docosapentaenoylcarnitine [cytosol] + CoA [cytosol]
   Genes: CPT1A

56. (reversible) (No1)
   (4Z,7Z,10Z,13Z,16Z)-docosapentaenoylcarnitine [cytosol] + CoA [cytosol] + 0.00574384 prot_P50416 [extracellular] -> (4Z,7Z,10Z,13Z,16Z)-docosapentaenoyl-CoA [cytosol] + L-carnitine [cytosol]
   Genes: CPT1A

57. (No1)
   (11Z,14Z)-eicosadienoyl-CoA [cytosol] + L-carnitine [cytosol] + 0.00574384 prot_P50416 [extracellular] -> CoA [cytosol] + eicosadienoylcarnitine [cytosol]
   Genes: CPT1A

58. (reversible) (No1)
   CoA [cytosol] + eicosadienoylcarnitine [cytosol] + 0.00574384 prot_P50416 [extracellular] -> (11Z,14Z)-eicosadienoyl-CoA [cytosol] + L-carnitine [cytosol]
   Genes: CPT1A

59. (No1)
   (13Z,16Z)-docosadienoyl-CoA [cytosol] + L-carnitine [cytosol] + 0.00574384 prot_P50416 [extracellular] -> (13Z,16Z)-docosadienoylcarnitine [cytosol] + CoA [cytosol]
   Genes: CPT1A

60. (reversible) (No1)
   (13Z,16Z)-docosadienoylcarnitine [cytosol] + CoA [cytosol] + 0.00574384 prot_P50416 [extracellular] -> (13Z,16Z)-docosadienoyl-CoA [cytosol] + L-carnitine [cytosol]
   Genes: CPT1A

61. (No1)
   10,13,16-docosatrienoyl-CoA [cytosol] + L-carnitine [cytosol] + 0.00574384 prot_P50416 [extracellular] -> 10,13,16-docosatrienoylcarnitine [cytosol] + CoA [cytosol]
   Genes: CPT1A

62. (reversible) (No1)
   10,13,16-docosatrienoylcarnitine [cytosol] + CoA [cytosol] + 0.00574384 prot_P50416 [extracellular] -> 10,13,16-docosatrienoyl-CoA [cytosol] + L-carnitine [cytosol]
   Genes: CPT1A

63. (reversible) (No1)
   acetyl-CoA [cytosol] + L-carnitine [cytosol] + 0.00574384 prot_P50416 [extracellular] -> CoA [cytosol] + O-acetylcarnitine [cytosol]
   Genes: CPT1A

64. (No1)
   CoA [cytosol] + O-acetylcarnitine [cytosol] + 0.00574384 prot_P50416 [extracellular] -> acetyl-CoA [cytosol] + L-carnitine [cytosol]
   Genes: CPT1A

65. (reversible) (No1)
   L-carnitine [cytosol] + propanoyl-CoA [cytosol] + 0.00574384 prot_P50416 [extracellular] -> CoA [cytosol] + O-propanoylcarnitine [cytosol]
   Genes: CPT1A

66. (No1)
   CoA [cytosol] + O-propanoylcarnitine [cytosol] + 0.00574384 prot_P50416 [extracellular] -> L-carnitine [cytosol] + propanoyl-CoA [cytosol]
   Genes: CPT1A

67. (reversible) (No1)
   L-carnitine [cytosol] + malonyl-CoA [cytosol] + 0.00574384 prot_P50416 [extracellular] -> CoA [cytosol] + malonyl-carnitin [cytosol]
   Genes: CPT1A

68. (No1)
   CoA [cytosol] + malonyl-carnitin [cytosol] + 0.00574384 prot_P50416 [extracellular] -> L-carnitine [cytosol] + malonyl-CoA [cytosol]
   Genes: CPT1A

69. (reversible) (No1)
   lauroyl-CoA [cytosol] + L-carnitine [cytosol] + 0.00574384 prot_P50416 [extracellular] -> CoA [cytosol] + dodecanoylcarnitine [cytosol]
   Genes: CPT1A

70. (No1)
   CoA [cytosol] + dodecanoylcarnitine [cytosol] + 0.00574384 prot_P50416 [extracellular] -> lauroyl-CoA [cytosol] + L-carnitine [cytosol]
   Genes: CPT1A

71. (reversible) (No1)
   L-carnitine [cytosol] + tridecanoyl-CoA [cytosol] + 0.00574384 prot_P50416 [extracellular] -> CoA [cytosol] + tridecanoylcarnitine [cytosol]
   Genes: CPT1A

72. (No1)
   CoA [cytosol] + tridecanoylcarnitine [cytosol] + 0.00574384 prot_P50416 [extracellular] -> L-carnitine [cytosol] + tridecanoyl-CoA [cytosol]
   Genes: CPT1A

73. (reversible) (No1)
   L-carnitine [cytosol] + myristoyl-CoA [cytosol] + 0.00574384 prot_P50416 [extracellular] -> CoA [cytosol] + tetradecanoylcarnitine [cytosol]
   Genes: CPT1A

74. (No1)
   CoA [cytosol] + tetradecanoylcarnitine [cytosol] + 0.00574384 prot_P50416 [extracellular] -> L-carnitine [cytosol] + myristoyl-CoA [cytosol]
   Genes: CPT1A

75. (reversible) (No1)
   L-carnitine [cytosol] + pentadecanoyl-CoA [cytosol] + 0.00574384 prot_P50416 [extracellular] -> CoA [cytosol] + pentadecanoylcarnitine [cytosol]
   Genes: CPT1A

76. (No1)
   CoA [cytosol] + pentadecanoylcarnitine [cytosol] + 0.00574384 prot_P50416 [extracellular] -> L-carnitine [cytosol] + pentadecanoyl-CoA [cytosol]
   Genes: CPT1A

77. (reversible) (No1)
   L-carnitine [cytosol] + palmitoyl-CoA [cytosol] + 0.00574384 prot_P50416 [extracellular] -> CoA [cytosol] + L-palmitoylcarnitine [cytosol]
   Genes: CPT1A

78. (No1)
   CoA [cytosol] + L-palmitoylcarnitine [cytosol] + 0.00574384 prot_P50416 [extracellular] -> L-carnitine [cytosol] + palmitoyl-CoA [cytosol]
   Genes: CPT1A

79. (reversible) (No1)
   L-carnitine [cytosol] + palmitoleoyl-CoA [cytosol] + 0.00574384 prot_P50416 [extracellular] -> CoA [cytosol] + palmitoleoyl-carnitine [cytosol]
   Genes: CPT1A

80. (No1)
   CoA [cytosol] + palmitoleoyl-carnitine [cytosol] + 0.00574384 prot_P50416 [extracellular] -> L-carnitine [cytosol] + palmitoleoyl-CoA [cytosol]
   Genes: CPT1A

81. (reversible) (No1)
   heptadecanoyl-CoA [cytosol] + L-carnitine [cytosol] + 0.00574384 prot_P50416 [extracellular] -> CoA [cytosol] + heptadecanoylcarnitine [cytosol]
   Genes: CPT1A

82. (No1)
   CoA [cytosol] + heptadecanoylcarnitine [cytosol] + 0.00574384 prot_P50416 [extracellular] -> heptadecanoyl-CoA [cytosol] + L-carnitine [cytosol]
   Genes: CPT1A

83. (reversible) (No1)
   L-carnitine [cytosol] + stearoyl-CoA [cytosol] + 0.00574384 prot_P50416 [extracellular] -> CoA [cytosol] + stearoylcarnitine [cytosol]
   Genes: CPT1A

84. (No1)
   CoA [cytosol] + stearoylcarnitine [cytosol] + 0.00574384 prot_P50416 [extracellular] -> L-carnitine [cytosol] + stearoyl-CoA [cytosol]
   Genes: CPT1A

85. (reversible) (No1)
   cis-vaccenoyl-CoA [cytosol] + L-carnitine [cytosol] + 0.00574384 prot_P50416 [extracellular] -> CoA [cytosol] + octadecenoylcarnitine(7) [cytosol]
   Genes: CPT1A

86. (No1)
   CoA [cytosol] + octadecenoylcarnitine(7) [cytosol] + 0.00574384 prot_P50416 [extracellular] -> cis-vaccenoyl-CoA [cytosol] + L-carnitine [cytosol]
   Genes: CPT1A

87. (reversible) (No1)
   L-carnitine [cytosol] + oleoyl-CoA [cytosol] + 0.00574384 prot_P50416 [extracellular] -> CoA [cytosol] + L-oleoylcarnitine [cytosol]
   Genes: CPT1A

88. (No1)
   CoA [cytosol] + L-oleoylcarnitine [cytosol] + 0.00574384 prot_P50416 [extracellular] -> L-carnitine [cytosol] + oleoyl-CoA [cytosol]
   Genes: CPT1A

89. (reversible) (No1)
   L-carnitine [cytosol] + nonadecanoyl-CoA [cytosol] + 0.00574384 prot_P50416 [extracellular] -> CoA [cytosol] + nonadecanoylcarnitine [cytosol]
   Genes: CPT1A

90. (No1)
   CoA [cytosol] + nonadecanoylcarnitine [cytosol] + 0.00574384 prot_P50416 [extracellular] -> L-carnitine [cytosol] + nonadecanoyl-CoA [cytosol]
   Genes: CPT1A

91. (reversible) (No1)
   eicosanoyl-CoA [cytosol] + L-carnitine [cytosol] + 0.00574384 prot_P50416 [extracellular] -> CoA [cytosol] + eicosanoylcarnitine [cytosol]
   Genes: CPT1A

92. (No1)
   CoA [cytosol] + eicosanoylcarnitine [cytosol] + 0.00574384 prot_P50416 [extracellular] -> eicosanoyl-CoA [cytosol] + L-carnitine [cytosol]
   Genes: CPT1A

93. (reversible) (No1)
   heneicosanoyl-CoA [cytosol] + L-carnitine [cytosol] + 0.00574384 prot_P50416 [extracellular] -> CoA [cytosol] + heneicosanoylcarnitine [cytosol]
   Genes: CPT1A

94. (No1)
   CoA [cytosol] + heneicosanoylcarnitine [cytosol] + 0.00574384 prot_P50416 [extracellular] -> heneicosanoyl-CoA [cytosol] + L-carnitine [cytosol]
   Genes: CPT1A

95. (reversible) (No1)
   docosanoyl-CoA [cytosol] + L-carnitine [cytosol] + 0.00574384 prot_P50416 [extracellular] -> CoA [cytosol] + docosanoylcarnitine [cytosol]
   Genes: CPT1A

96. (No1)
   CoA [cytosol] + docosanoylcarnitine [cytosol] + 0.00574384 prot_P50416 [extracellular] -> docosanoyl-CoA [cytosol] + L-carnitine [cytosol]
   Genes: CPT1A

97. (reversible) (No1)
   L-carnitine [cytosol] + linolenoyl-CoA [cytosol] + 0.00574384 prot_P50416 [extracellular] -> CoA [cytosol] + octadecatrienoylcarnitine [cytosol]
   Genes: CPT1A

98. (No1)
   CoA [cytosol] + octadecatrienoylcarnitine [cytosol] + 0.00574384 prot_P50416 [extracellular] -> L-carnitine [cytosol] + linolenoyl-CoA [cytosol]
   Genes: CPT1A

99. (reversible) (No1)
   L-carnitine [cytosol] + linoleoyl-CoA [cytosol] + 0.00574384 prot_P50416 [extracellular] -> CoA [cytosol] + linoleic-carnitine [cytosol]
   Genes: CPT1A

100. (No1)
   CoA [cytosol] + linoleic-carnitine [cytosol] + 0.00574384 prot_P50416 [extracellular] -> L-carnitine [cytosol] + linoleoyl-CoA [cytosol]
   Genes: CPT1A

101. (reversible) (No1)
   gamma-linolenoyl-CoA [cytosol] + L-carnitine [cytosol] + 0.00574384 prot_P50416 [extracellular] -> CoA [cytosol] + gamma-linolenoylcarnitine [cytosol]
   Genes: CPT1A

102. (No1)
   CoA [cytosol] + gamma-linolenoylcarnitine [cytosol] + 0.00574384 prot_P50416 [extracellular] -> gamma-linolenoyl-CoA [cytosol] + L-carnitine [cytosol]
   Genes: CPT1A

103. (reversible) (No1)
   dihomo-gamma-linolenoyl-CoA [cytosol] + L-carnitine [cytosol] + 0.00574384 prot_P50416 [extracellular] -> CoA [cytosol] + eicosatrienoylcarnitine [cytosol]
   Genes: CPT1A

104. (No1)
   CoA [cytosol] + eicosatrienoylcarnitine [cytosol] + 0.00574384 prot_P50416 [extracellular] -> dihomo-gamma-linolenoyl-CoA [cytosol] + L-carnitine [cytosol]
   Genes: CPT1A

105. (reversible) (No1)
   arachidonyl-CoA [cytosol] + L-carnitine [cytosol] + 0.00574384 prot_P50416 [extracellular] -> arachidonyl-carnitine [cytosol] + CoA [cytosol]
   Genes: CPT1A

106. (No1)
   arachidonyl-carnitine [cytosol] + CoA [cytosol] + 0.00574384 prot_P50416 [extracellular] -> arachidonyl-CoA [cytosol] + L-carnitine [cytosol]
   Genes: CPT1A